Ribosome - Wolbachia endosymbiont of Dirofilaria (Dirofilaria) immitis
KEGG pathway wef03010
Organism: Wolbachia endosymbiont of Dirofilaria (Dirofilaria) immitis (Prokaryotes > Bacteria > Alphaproteobacteria > Wolbachia)
Genes are placed on KEGG's reference pathway by orthology. The organism may not use every step.
Class: Genetic Information Processing > Translation

Genes
- GOY12_01180: 16S ribosomal RNA [K01977]
- GOY12_00610: 23S ribosomal RNA [K01980]
- rrf (GOY12_00615): 5S ribosomal RNA [K01985]
- GOY12_03415: 30S ribosomal protein S1 [K02945]
- rpsB (GOY12_01230): 30S ribosomal protein S2 [K02967]
- rpsC (GOY12_01055): 30S ribosomal protein S3 [K02982]
- rpsD (GOY12_02205): 30S ribosomal protein S4 [K02986]
- rpsE (GOY12_01110): 30S ribosomal protein S5 [K02988]
- GOY12_02010: 30S ribosomal protein S6 [K02990]
- rpsG (GOY12_02740): 30S ribosomal protein S7 [K02992]
- rpsH (GOY12_01095): 30S ribosomal protein S8 [K02994]
- rpsI (GOY12_00905): 30S ribosomal protein S9 [K02996]
- rpsJ (GOY12_01020): 30S ribosomal protein S10 [K02946]
- rpsK (GOY12_01135): 30S ribosomal protein S11 [K02948]
- GOY12_02735: 30S ribosomal protein S12 [K02950]
- rpsM (GOY12_01130): 30S ribosomal protein S13 [K02952]
- rpsN (GOY12_01090): 30S ribosomal protein S14 [K02954]
- rpsO (GOY12_02485): 30S ribosomal protein S15 [K02956]
- rpsP (GOY12_03160): 30S ribosomal protein S16 [K02959]
- rpsQ (GOY12_01070): 30S ribosomal protein S17 [K02961]
- rpsR (GOY12_02005): 30S ribosomal protein S18 [K02963]
- rpsS (GOY12_01045): 30S ribosomal protein S19 [K02965]
- rpsT (GOY12_02090): 30S ribosomal protein S20 [K02968]
- GOY12_02060: 30S ribosomal protein S21 [K02970]
- GOY12_02775: 50S ribosomal protein L1 [K02863]
- rplB (GOY12_01040): 50S ribosomal protein L2 [K02886]
- rplC (GOY12_01025): 50S ribosomal protein L3 [K02906]
- rplD (GOY12_01030): 50S ribosomal protein L4 [K02926]
- rplE (GOY12_01085): 50S ribosomal protein L5 [K02931]
- rplF (GOY12_01100): 50S ribosomal protein L6 [K02933]
- GOY12_02000: 50S ribosomal protein L9 [K02939]
- GOY12_02780: 50S ribosomal protein L10 [K02864]
- GOY12_02770: 50S ribosomal protein L11 [K02867]
- rplL (GOY12_02785): 50S ribosomal protein L7/L12 [K02935]
- rplM (GOY12_00900): 50S ribosomal protein L13 [K02871]
- rplN (GOY12_01075): 50S ribosomal protein L14 [K02874]
- GOY12_01115: 50S ribosomal protein L15 [K02876]
- rplP (GOY12_01060): 50S ribosomal protein L16 [K02878]
- rplQ (GOY12_01145): 50S ribosomal protein L17 [K02879]
- GOY12_01105: 50S ribosomal protein L18 [K02881]
- rplS (GOY12_03615): 50S ribosomal protein L19 [K02884]
- rplT (GOY12_00985): 50S ribosomal protein L20 [K02887]
- rplU (GOY12_01960): 50S ribosomal protein L21 [K02888]
- rplV (GOY12_01050): 50S ribosomal protein L22 [K02890]
- GOY12_01035: 50S ribosomal protein L23 [K02892]
- GOY12_01080: 50S ribosomal protein L24 [K02895]
- GOY12_02890: 50S ribosomal protein L25/general stress protein Ctc [K02897]
- rpmA (GOY12_01955): 50S ribosomal protein L27 [K02899]
- rpmB (GOY12_02185): 50S ribosomal protein L28 [K02902]
- GOY12_01065: 50S ribosomal protein L29 [K02904]
- rpmE (GOY12_03555): 50S ribosomal protein L31 [K02909]
- rpmF (GOY12_02555): 50S ribosomal protein L32 [K02911]
- rpmG (GOY12_01980): 50S ribosomal protein L33 [K02913]
- rpmH (GOY12_00630): 50S ribosomal protein L34 [K02914]
- rpmI (GOY12_00980): 50S ribosomal protein L35 [K02916]
- rpmJ (GOY12_02610): 50S ribosomal protein L36 [K02919]
